Pyruvate metabolism in Gardnerella vaginalis 409-05
Subsystem of KBase model GCF_000025205.1, a genome-scale metabolic model of Gardnerella vaginalis 409-05. It holds 3 reactions and 5 genes.
The model file names no subsystems; reactions are grouped by the subsystem or pathway that their identifiers have in BiGG, VMH, KEGG or MetaCyc, so a group may be only a fragment of its pathway.

- Phosphate + Oxaloacetate + H+ <-> H2O + CO2 + Phosphoenolpyruvate in the cytosol. phosphate:oxaloacetate carboxy-lyase (adding phosphate;phosphoenolpyruvate-forming) (EC 4.1.1.31), encoded by HMPREF0424_RS00090. KEGG R00345.
- 2 Cytochrome c3+ + L-Lactate <-> Pyruvate + 2 H+ + 2 Cytochrome c2+ in the cytosol. (S)-Lactate:ferricytochrome-c 2-oxidoreductase (EC 1.1.2.3), encoded by HMPREF0424_RS03200 and HMPREF0424_RS02815. KEGG R00196.
- Acetyl-CoA + Formate <-> CoA + Pyruvate in the cytosol. Acetyl-CoA:formate C-acetyltransferase (EC 2.3.1.54), encoded by HMPREF0424_RS04305 or HMPREF0424_RS04300. KEGG R00212.

Genes: HMPREF0424_RS00090, HMPREF0424_RS03200, HMPREF0424_RS02815, HMPREF0424_RS04305, HMPREF0424_RS04300